Pentose and glucuronate interconversions in Carnobacterium maltaromaticum
Subsystem of Carnobacterium_maltaromaticum_A39_bc83_testmultiplegenomes (TheMEMOLab/SalmonMicrobialGenomeAtlas_SMGA), a genome-scale metabolic model of Carnobacterium maltaromaticum. It holds 5 reactions and 9 genes.

- L-arabinitol + NADP+ ⇌ L-arabinose + H+ + NADPH in the cytosol. L-arabinitol:NADP oxidoreductase, encoded by Carnobacterium_maltaromaticum_A39_bc83__testmultiplegenomes.RAST.CDS.1270 or Carnobacterium_maltaromaticum_A39_bc83__testmultiplegenomes.RAST.CDS.3934.
- 3-keto-L-gulonate-6-phosphate + H+ → CO2 + L-Xylulose 5-phosphate in the cytosol. 3-keto-L-gulonate 6-phosphate decarboxylase (EC 4.1.1.85), encoded by Carnobacterium_maltaromaticum_A39_bc83__testmultiplegenomes.RAST.CDS.1608 or Carnobacterium_maltaromaticum_A39_bc83__testmultiplegenomes.RAST.CDS.1607.
- L-Ribulose 5-phosphate ⇌ L-Xylulose 5-phosphate in the cytosol. L-ribulose-5-phosphate 3-epimerase, encoded by Carnobacterium_maltaromaticum_A39_bc83__testmultiplegenomes.RAST.CDS.1609.
- L-Ribulose 5-phosphate ⇌ D-xylulose 5-phosphate(2-) in the cytosol. L-ribulose-phosphate 4-epimerase (EC 5.1.3.4), encoded by Carnobacterium_maltaromaticum_A39_bc83__testmultiplegenomes.RAST.CDS.1611 or Carnobacterium_maltaromaticum_A39_bc83__testmultiplegenomes.RAST.CDS.1610.
- H2O + 2 NAD+ + UDPglucose ⇌ 3 H+ + 2 NADH + UDP-D-glucuronate in the cytosol. UDPglucoseNAD+ oxidoreductase, encoded by Carnobacterium_maltaromaticum_A39_bc83__testmultiplegenomes.RAST.CDS.3439 or Carnobacterium_maltaromaticum_A39_bc83__testmultiplegenomes.RAST.CDS.3438.

Genes: Carnobacterium_maltaromaticum_A39_bc83__testmultiplegenomes.RAST.CDS.1270, Carnobacterium_maltaromaticum_A39_bc83__testmultiplegenomes.RAST.CDS.3934, Carnobacterium_maltaromaticum_A39_bc83__testmultiplegenomes.RAST.CDS.1608, Carnobacterium_maltaromaticum_A39_bc83__testmultiplegenomes.RAST.CDS.1607, Carnobacterium_maltaromaticum_A39_bc83__testmultiplegenomes.RAST.CDS.1609, Carnobacterium_maltaromaticum_A39_bc83__testmultiplegenomes.RAST.CDS.1611, Carnobacterium_maltaromaticum_A39_bc83__testmultiplegenomes.RAST.CDS.1610, Carnobacterium_maltaromaticum_A39_bc83__testmultiplegenomes.RAST.CDS.3439, Carnobacterium_maltaromaticum_A39_bc83__testmultiplegenomes.RAST.CDS.3438